# Cardiolipin Biosynthesis CL(18:1(9Z)/18:2(9Z,12Z)/20:0/20:1(11Z)) (SMP0099445, PW100468)

Organism: Drosophila melanogaster
Category: Metabolic

## Description
Cardiolipin (CL) is an important component of the inner mitochondrial membrane where it constitutes about 20% of the total lipid composition. It is essential for the optimal function of numerous enzymes that are involved in mitochondrial energy metabolism (Wikipedia). Cardiolipin biosynthesis occurs mainly in the mitochondria, but there also exists an alternative synthesis route for CDP-diacylglycerol that takes place in the endoplasmic reticulum. This second route may supplement this pathway. All membrane-localized enzymes are coloured dark green in the image. First, dihydroxyacetone phosphate (or glycerone phosphate) from glycolysis is used by the cytosolic enzyme glycerol-3-phosphate dehydrogenase [NAD(+)] to synthesize sn-glycerol 3-phosphate. Second, the mitochondrial outer membrane enzyme glycerol-3-phosphate acyltransferase esterifies an acyl-group to the sn-1 position of sn-glycerol 3-phosphate to form 1-acyl-sn-glycerol 3-phosphate (lysophosphatidic acid or LPA). Third, the enzyme 1-acyl-sn-glycerol-3-phosphate acyltransferase converts LPA into phosphatidic acid (PA or 1,2-diacyl-sn-glycerol 3-phosphate) by esterifying an acyl-group to the sn-2 position of the glycerol backbone. PA is then transferred to the inner mitochondrial membrane to continue cardiolipin synthesis. Fourth, magnesium-dependent phosphatidate cytidylyltransferase catalyzes the conversion of PA into CDP-diacylglycerol. Fifth, CDP-diacylglycerol--glycerol-3-phosphate 3-phosphatidyltransferase synthesizes phosphatidylglycerophosphate (PGP). Sixth, phosphatidylglycerophosphatase and protein-tyrosine phosphatase dephosphorylates PGP to form phosphatidylglycerol (PG). Last, cardiolipin synthase catalyzes the synthesis of cardiolipin by transferring a phosphatidyl group from a second CDP-diacylglycerol to PG. It requires a divalent metal cation cofactor.

## Proteins
Phosphatidate cytidylyltransferase (CdsA-RA, B6IDT4); BcDNA.GH07066 (mino, Q9Y137); 1-acyl-sn-glycerol-3-phosphate acyltransferase (Agpat1, Q9VYJ4); Glycerol-3-phosphate dehydrogenase [NAD(+)], cytoplasmic (Gpdh, Q9VML0); CDP-diacylglycerol--glycerol-3-phosphate 3-phosphatidyltransferase (PL D, Q9VE36); Phosphatidylglycerophosphatase and protein-tyrosine phosphatase 1 (PTPMT1, Q9VCI6); Probable cardiolipin synthase (CMP-forming) (CLS, Q9VBN4)

## Metabolites
CDP-DG(18:1(9Z)/18:2(9Z,12Z)); CDP-DG(20:0/20:1(11Z)); CL(18:1(9Z)/18:2(9Z,12Z)/20:0/20:1(11Z)); Coenzyme A; Cytidine monophosphate; Cytidine triphosphate; Dihydroxyacetone phosphate; Glycerol 3-phosphate; Hydrogen Ion; LPA(18:1(9Z)/0:0); Linoleoyl-CoA; NAD; NADH; Oleoyl-CoA; PA(18:1(9Z)/18:2(9Z,12Z)); PG(18:1(9Z)/18:2(9Z,12Z)); PGP(18:1(9Z)/18:2(9Z,12Z)); Phosphate; Pyrophosphate; Water

## Reactions
1. NADH + Dihydroxyacetone phosphate + Hydrogen Ion => NAD + Glycerol 3-phosphate; catalysed by Glycerol-3-phosphate dehydrogenase [NAD(+)], cytoplasmic (Gpdh)
2. Oleoyl-CoA + Glycerol 3-phosphate => Coenzyme A + LPA(18:1(9Z)/0:0); catalysed by BcDNA.GH07066 (mino)
3. Linoleoyl-CoA + LPA(18:1(9Z)/0:0) => Coenzyme A + PA(18:1(9Z)/18:2(9Z,12Z)); catalysed by 1-acyl-sn-glycerol-3-phosphate acyltransferase (Agpat1)
4. Transport: PA(18:1(9Z)/18:2(9Z,12Z)) [Mitochondrial Outer Membrane] => PA(18:1(9Z)/18:2(9Z,12Z)) [Mitochondrial Inner Membrane]
5. Cytidine triphosphate + PA(18:1(9Z)/18:2(9Z,12Z)) => CDP-DG(18:1(9Z)/18:2(9Z,12Z)) + Pyrophosphate; catalysed by Phosphatidate cytidylyltransferase (CdsA-RA); EC 2.7.7.41
6. CDP-DG(18:1(9Z)/18:2(9Z,12Z)) + Glycerol 3-phosphate => Cytidine monophosphate + PGP(18:1(9Z)/18:2(9Z,12Z)); catalysed by CDP-diacylglycerol--glycerol-3-phosphate 3-phosphatidyltransferase (PL D); EC 2.7.8.5
7. Water + PGP(18:1(9Z)/18:2(9Z,12Z)) => PG(18:1(9Z)/18:2(9Z,12Z)) + Phosphate; catalysed by Phosphatidylglycerophosphatase and protein-tyrosine phosphatase 1 (PTPMT1)
8. CDP-DG(20:0/20:1(11Z)) + PG(18:1(9Z)/18:2(9Z,12Z)) => Cytidine monophosphate + CL(18:1(9Z)/18:2(9Z,12Z)/20:0/20:1(11Z)); catalysed by Probable cardiolipin synthase (CMP-forming) (CLS)

## Linked pathways
Glycolysis via Dihydroxyacetone phosphate